One subsystem of P1_A2 (Mvgnu/glyclact), a genome-scale metabolic model of an organism or community that the file does not name: 8 reactions and 2 genes.
The model file names no subsystems; reactions are grouped by the subsystem or pathway that their identifiers have in BiGG, VMH, KEGG or MetaCyc, so a group may be only a fragment of its pathway.

1. Benzoate 1,2-dioxygenase, EC 1.14.12.10
   Benzoate + H+ + NADH + O2 -> Cis-1,2-Dihydroxycyclohexa-3,5-diene-1-carboxylate + NAD+  (cytosol)
   Rhea 12633, 12634; KEGG R05621; MetaNetX MNXR96359

2. 1,2-dihydrodihydroxybenzoate dehydrogenase, EC 1.3.1.25
   Cis-1,2-Dihydroxycyclohexa-3,5-diene-1-carboxylate + NAD+ -> Catechol + CO2 + NADH  (cytosol)
   Rhea 11560, 11561; KEGG R00813; MetaNetX MNXR96366

3. 3-oxoadipate enol-lactone hydrolase, EC 3.1.1.24
   5-Oxo-4,5-dihydrofuran-2-acetate + H2O -> 3-Oxoadipate + H+  (cytosol)
   Rhea 10184, 10185; KEGG R02991; MetaNetX MNXR102247

4. 3-oxoadipate CoA-transferase, EC 2.8.3.6
   3-Oxoadipate + Succinyl-CoA -> 3-Oxoadipyl-CoA + Succinate  (cytosol)
   Rhea 12048, 12049; KEGG R02990; MetaNetX MNXR94940

5. VanillinNAD oxidoreductase, EC 1.2.1.67
   H2O + NAD+ + Vanillin -> 2 H+ + NADH + Vanillate  (cytosol)
   Rhea 13309, 13310; KEGG R05699; MetaNetX MNXR105208

6. Vanillateoxygen oxidoreductase  demethylating, EC 1.14.13.82
   H+ + NADH + O2 + Vanillate -> 3,4-Dihydroxybenzoate + Formaldehyde + H2O + NAD+  (cytosol)
   Genes: AJJDEDNH_03770
   Rhea 13021, 13022; KEGG R05274; MetaNetX MNXR105212

7. Protocatechuate 3 4 dioxygenase, EC 1.13.11.3
   3,4-Dihydroxybenzoate + O2 -> Cis,cis-Butadiene-1,2,4-tricarboxylate + 2 H+  (cytosol)
   Rhea 10084, 10085; KEGG R01631; MetaNetX MNXR102399

8. 3 carboxy cis cis muconate cycloisomerase, EC 5.5.1.2
   Cis,cis-Butadiene-1,2,4-tricarboxylate + H+ -> 4-Carboxymuconolactone  (cytosol)
   Genes: AJJDEDNH_02569
   Rhea 23656, 23657; KEGG R03307; MetaNetX MNXR101765

Subsystem: Aromatic Compounds Degradation, B Ketoadipate pathway